One subsystem of Lactobacillus delbrueckii subsp. bulgaricus strain CRL871 (Tjmoutinho/Lactobacillus), a genome-scale metabolic model of Lactobacillus delbrueckii subsp. bulgaricus: 6 reactions and 6 genes.
The model file names no subsystems; reactions are grouped by the subsystem or pathway that their identifiers have in BiGG, VMH, KEGG or MetaCyc, so a group may be only a fragment of its pathway.

1. chenodeoxycholoyltaurine amidohydrolase, EC 3.5.1.24, 3.5.1.74
   H2O + Taurochenodeoxycholate ⇌ Taurine + Chenodiol  (cytosol)
   Genes: 1585_._12_._peg_._1021 or 1585_._12_._peg_._1057 or 1585_._12_._peg_._1058 or 1585_._12_._peg_._80 or 1585_._12_._peg_._81

2. Taurocholate amidohydrolase, EC 3.5.1.24
   H2O + Taurocholate ⇌ Taurine + Cholate  (cytosol)
   Genes: 1585_._12_._peg_._1021 or 1585_._12_._peg_._1057 or 1585_._12_._peg_._1058 or 1585_._12_._peg_._80 or 1585_._12_._peg_._81

3. Glycocholate amidohydrolase, EC 3.5.1.24
   H2O + Glycocholate ⇌ Glycine + Cholate  (cytosol)
   Genes: 1585_._12_._peg_._1021 or 1585_._12_._peg_._1057 or 1585_._12_._peg_._1058 or 1585_._12_._peg_._80 or 1585_._12_._peg_._81

4. Glycochenodeoxycholate amidohydrolase, EC 3.5.1.24
   H2O + Glycochenodeoxycholate ⇌ Glycine + Chenodiol  (cytosol)
   Genes: 1585_._12_._peg_._1021 or 1585_._12_._peg_._1057 or 1585_._12_._peg_._1058 or 1585_._12_._peg_._80 or 1585_._12_._peg_._81

5. 3alpha,7alpha,12alpha-trihydroxy-5beta-cholanoyl-CoA:propanoyl-CoA C-acyltransferase, EC 2.3.1.176
   Propionyl-CoA + Choloyl-CoA ⇌ CoA + 3alpha,7alpha,12alpha-Trihydroxy-5beta-24-oxocholestanoyl-CoA  (cytosol)
   Genes: 1585_._12_._peg_._1414

6. Propanoyl-CoA:acetyl-CoA C-acyltransferase, EC 2.3.1.176
   Propionyl-CoA + Chenodeoxycholoyl-CoA ⇌ CoA + 3alpha,7alpha-Dihydroxy-5beta-24-oxocholestanoyl-CoA  (cytosol)
   Genes: 1585_._12_._peg_._1414

Subsystem: Primary bile acid biosynthesis